Pathway: Phenylalanine, tyrosine and tryptophan biosynthesis - Pseudomonas putida HB3267
KEGG pathway ppuh00400
Organism: Pseudomonas putida HB3267 (Prokaryotes > Bacteria > other Gammaproteobacteria > Pseudomonas)
Projected from a reference pathway through KEGG orthologs, so not all of it need apply to this organism.
Class: Metabolism > Amino acid metabolism

Tryptophan biosynthesis, chorismate => tryptophan (module M00023, complete in this genome)
1. Chorismate => Anthranilate. Chorismate + Ammonia <=> Anthranilate + Pyruvate + H2O (R00985, EC 4.1.3.27). Catalysed by anthranilate synthase component I: B479_02565; anthranilate synthase component II: B479_02580. Alternatively: Chorismate + L-Glutamine <=> Anthranilate + Pyruvate + L-Glutamate (R00986, EC 4.1.3.27). Catalysed by anthranilate synthase component I: B479_02565; anthranilate synthase component II: B479_02580.
2. Anthranilate <=> N-(5-Phospho-D-ribosyl)anthranilate. N-(5-Phospho-D-ribosyl)anthranilate + Diphosphate <=> Anthranilate + 5-Phospho-alpha-D-ribose 1-diphosphate (R01073, EC 2.4.2.18). Catalysed by anthranilate phosphoribosyltransferase: trpD (B479_02585).
3. N-(5-Phospho-D-ribosyl)anthranilate <=> 1-(2-Carboxyphenylamino)-1-deoxy-D-ribulose 5-phosphate (R03509, EC 5.3.1.24). Catalysed by phosphoribosylanthranilate isomerase: B479_07650.
4. 1-(2-Carboxyphenylamino)-1-deoxy-D-ribulose 5-phosphate <=> Indoleglycerol phosphate. 1-(2-Carboxyphenylamino)-1-deoxy-D-ribulose 5-phosphate <=> Indoleglycerol phosphate + CO2 + H2O (R03508, EC 4.1.1.48). Catalysed by indole-3-glycerol phosphate synthase: trpC (B479_02590).
5. Indoleglycerol phosphate <=> L-Tryptophan. L-Serine + Indoleglycerol phosphate <=> L-Tryptophan + D-Glyceraldehyde 3-phosphate + H2O (R02722, EC 4.2.1.20). Catalysed by tryptophan synthase alpha chain: trpA (B479_00740); tryptophan synthase beta chain: B479_00745.

Phenylalanine biosynthesis, chorismate => phenylpyruvate => phenylalanine (module M00024, complete in this genome)
1. Chorismate <=> Prephenate (R01715, EC 5.4.99.5). Catalysed by chorismate mutase / prephenate dehydratase: B479_06840.
2. Prephenate => Phenylpyruvate. Prephenate <=> Phenylpyruvate + H2O + CO2 (R01373, EC 4.2.1.51). Catalysed by chorismate mutase / prephenate dehydratase: B479_06840.
3. Phenylpyruvate <=> L-Phenylalanine. L-Phenylalanine + 2-Oxoglutarate <=> Phenylpyruvate + L-Glutamate (R00694, EC 2.6.1.57, 2.6.1.9). Catalysed by histidinol-phosphate aminotransferase: B479_05140; aromatic-amino-acid transaminase: B479_15335, B479_07550.

Tyrosine biosynthesis, chorismate => arogenate => tyrosine (module M00040, complete in this genome)
1. Chorismate <=> Prephenate. Reaction R01715 (B479_06840), as in step 1 of module M00024.
2. Prephenate => L-Arogenate. Oxaloacetate + L-Arogenate <=> L-Aspartate + Prephenate (R01731, EC 2.6.1.57). Catalysed by aromatic-amino-acid transaminase: B479_15335, B479_07550.
3. L-Arogenate => L-Tyrosine. L-Arogenate + NAD+ <=> L-Tyrosine + CO2 + NADH + H+ (R00732, EC 1.3.1.43). Catalysed by cyclohexadieny/prephenate dehydrogenase / 3-phosphoshikimate 1-carboxyvinyltransferase: B479_06845.

Shikimate pathway, phosphoenolpyruvate + erythrose-4P => chorismate (module M00022, partly present)
1. Phosphoenolpyruvate + D-Erythrose 4-phosphate => 2-Dehydro-3-deoxy-D-arabino-heptonate 7-phosphate. Phosphoenolpyruvate + D-Erythrose 4-phosphate + H2O <=> 2-Dehydro-3-deoxy-D-arabino-heptonate 7-phosphate + Orthophosphate (R01826, EC 2.5.1.54). Catalysed by 3-deoxy-7-phosphoheptulonate synthase: B479_09435, B479_07265, B479_12760.
2. 2-Dehydro-3-deoxy-D-arabino-heptonate 7-phosphate => 3-Dehydroquinate. 2-Dehydro-3-deoxy-D-arabino-heptonate 7-phosphate <=> 3-Dehydroquinate + Orthophosphate (R03083, EC 4.2.3.4). Catalysed by 3-dehydroquinate synthase: aroB (B479_24860).
3. 3-Dehydroquinate <=> 3-Dehydroshikimate. 3-Dehydroquinate <=> 3-Dehydroshikimate + H2O (R03084, EC 4.2.1.10). Catalysed by 3-dehydroquinate dehydratase II: B479_09850, B479_03310.
4. 3-Dehydroshikimate <=> Shikimate. Shikimate + NADP+ <=> 3-Dehydroshikimate + NADPH + H+ (R02413, EC 1.1.1.25). Catalysed by shikimate dehydrogenase: aroE (B479_00700), B479_11860.
5. Shikimate => Shikimate 3-phosphate. ATP + Shikimate <=> ADP + Shikimate 3-phosphate (R02412, EC 2.7.1.71). Catalysed by shikimate kinase: aroK (B479_24865).
6. Shikimate 3-phosphate <=> 5-O-(1-Carboxyvinyl)-3-phosphoshikimate. Phosphoenolpyruvate + Shikimate 3-phosphate <=> Orthophosphate + 5-O-(1-Carboxyvinyl)-3-phosphoshikimate (R03460, EC 2.5.1.19). Catalysed by cyclohexadieny/prephenate dehydrogenase / 3-phosphoshikimate 1-carboxyvinyltransferase: B479_06845.
7. 5-O-(1-Carboxyvinyl)-3-phosphoshikimate => Chorismate. Reaction R01714. No gene is listed for this step.

Tyrosine biosynthesis, chorismate => HPP => tyrosine (module M00025, partly present)
1. Chorismate <=> Prephenate. Reaction R01715 (B479_06840), as in step 1 of module M00024.
2. Prephenate <=> 3-(4-Hydroxyphenyl)pyruvate. Prephenate + NAD+ <=> 3-(4-Hydroxyphenyl)pyruvate + CO2 + NADH + H+ (R01728, EC 1.3.1.12). Catalysed by cyclohexadieny/prephenate dehydrogenase / 3-phosphoshikimate 1-carboxyvinyltransferase: B479_06845.
3. 3-(4-Hydroxyphenyl)pyruvate <=> L-Tyrosine. L-Tyrosine + 2-Oxoglutarate <=> 3-(4-Hydroxyphenyl)pyruvate + L-Glutamate (R00734, EC 2.6.1.57, 2.6.1.9). Catalysed by histidinol-phosphate aminotransferase: B479_05140; aromatic-amino-acid transaminase: B479_15335, B479_07550.

Further reactions
L-Arogenate => L-Phenylalanine. L-Arogenate <=> L-Phenylalanine + H2O + CO2 (R00691, EC 4.2.1.51). Catalysed by chorismate mutase / prephenate dehydratase: B479_06840.
3-Dehydroshikimate => 3,4-Dihydroxybenzoate. 3-Dehydroshikimate <=> 3,4-Dihydroxybenzoate + H2O (R01627, EC 4.2.1.118). Catalysed by 3-dehydroshikimate dehydratase: B479_10925.
Shikimate <=> 3-Dehydroshikimate. Shikimate + PQQ <=> 3-Dehydroshikimate + PQQH2 (R02415, EC 1.1.5.8). Catalysed by quinate dehydrogenase (quinone): B479_15240.
Shikimate <=> 3-Dehydroshikimate. Shikimate + NAD+ <=> 3-Dehydroshikimate + NADH + H+ (R06847, EC 1.1.1.24). Catalysed by quinate/shikimate dehydrogenase (NAD+): B479_09845.
Indoleglycerol phosphate <=> Indole. Indoleglycerol phosphate <=> Indole + D-Glyceraldehyde 3-phosphate (R02340, EC 4.2.1.20). Catalysed by tryptophan synthase alpha chain: trpA; tryptophan synthase beta chain: B479_00745.
Indole => L-Tryptophan. L-Serine + Indole <=> L-Tryptophan + H2O (R00674, EC 4.2.1.20). Catalysed by tryptophan synthase alpha chain: trpA; tryptophan synthase beta chain: B479_00745.
L-Phenylalanine => L-Tyrosine. Tetrahydrobiopterin + L-Phenylalanine + Oxygen <=> Dihydrobiopterin + L-Tyrosine + H2O (R01795, EC 1.14.16.1). Catalysed by phenylalanine-4-hydroxylase: phhA (B479_19060).
Quinate <=> 3-Dehydroquinate. Quinate + NAD+ <=> 3-Dehydroquinate + NADH + H+ (R01872, EC 1.1.1.24). Catalysed by quinate/shikimate dehydrogenase (NAD+): B479_09845.
Quinate <=> 3-Dehydroquinate. Quinate + PQQ <=> PQQH2 + 3-Dehydroquinate (R01873, EC 1.1.5.8). Catalysed by quinate dehydrogenase (quinone): B479_15240.

Modules complete in this genome
Tryptophan biosynthesis, chorismate => tryptophan (M00023)
Phenylalanine biosynthesis, chorismate => phenylpyruvate => phenylalanine (M00024)
Tyrosine biosynthesis, chorismate => arogenate => tyrosine (M00040)
